A KEGG organism pathway
Organism: Phalaenopsis equestris (Eukaryotes > Plants > Monocots > Orchid family) (part 7 of 12)
Derived from the reference map by orthology, which does not show that the pathway is active here.

[Reaction sequence 112 (genes listed for only part of it)]
1) Pyruvate <=> (R)-2-Methylmalate. Reaction R07399. No gene is listed for this step.
2) (R)-2-Methylmalate <=> 2-Methylmaleate. (R)-2-Methylmalate <=> 2-Methylmaleate + H2O (R03896, EC 4.2.1.35). Catalysed by 3-isopropylmalate/(R)-2-methylmalate dehydratase large subunit: 110027525; 3-isopropylmalate/(R)-2-methylmalate dehydratase small subunit: 110023068.
3) 2-Methylmaleate <=> D-erythro-3-Methylmalate. 2-Methylmaleate + H2O <=> D-erythro-3-Methylmalate (R03898, EC 4.2.1.35). Catalysed by 3-isopropylmalate/(R)-2-methylmalate dehydratase large subunit: 110027525; 3-isopropylmalate/(R)-2-methylmalate dehydratase small subunit: 110023068.
4) D-erythro-3-Methylmalate <=> 2-Oxobutanoate. 2-Oxobutanoate + CO2 + NADH + H+ <=> D-erythro-3-Methylmalate + NAD+ (R00994, EC 1.1.1.85). Catalysed by 3-isopropylmalate dehydrogenase: 110028793.

[Reaction sequence 113 (genes listed for only part of it)]
1) D-Galactose <=> alpha-D-Galactose (R10619, EC 5.1.3.3). Catalysed by aldose 1-epimerase: 110022484, 110025040, 110031033.
2) alpha-D-Galactose <=> alpha-D-Galactose 1-phosphate. Reaction R01092. No gene is listed for this step.
3) alpha-D-Galactose 1-phosphate + UDP-glucose <=> UDP-alpha-D-galactose + D-Glucose 1-phosphate. UDP-glucose + alpha-D-Galactose 1-phosphate <=> D-Glucose 1-phosphate + UDP-alpha-D-galactose (R00955, EC 2.7.7.12). Catalysed by UDPglucose--hexose-1-phosphate uridylyltransferase: 110024590.
4) UDP-alpha-D-galactose <=> UDP-glucose. UDP-glucose <=> UDP-alpha-D-galactose (R00291, EC 5.1.3.2). Catalysed by UDP-glucose 4-epimerase: 110022233, 110023019, 110027057, 110031226.

[Reaction sequence 114 (genes listed for only part of it)]
1) Keratan sulfate <=> (Gal)2 (GlcNAc)2 (S)3. Reaction R07805. No gene is listed for this step.
2) (Gal)2 (GlcNAc)2 (S)3 <=> (Gal)2 (GlcNAc)2 (S)2. Reaction R07806. No gene is listed for this step.
3) (Gal)2 (GlcNAc)2 (S)2 <=> (Gal)1 (GlcNAc)2 (S)2. G01977 + H2O <=> G13073 + D-Galactose (R07807, EC 3.2.1.23). Catalysed by beta-galactosidase: 110025203.
4) (Gal)1 (GlcNAc)2 (S)2 <=> (Gal)1 (GlcNAc)2 (S)1. Reaction R07808. No gene is listed for this step.
5) (Gal)1 (GlcNAc)2 (S)1 <=> (Gal)1 (GlcNAc)1 (S)1. G13074 + H2O <=> G01391 + N-Acetyl-D-glucosamine (R07809, EC 3.2.1.52). Catalysed by hexosaminidase: 110020592, 110020744, 110025837, 110026156.
- Alternative to steps 4-5: (Gal)1 (GlcNAc)2 (S)2 <=> (Gal)1 (GlcNAc)1 (S)1. G13073 + H2O <=> G01391 + N-Acetyl-D-glucosamine 6-sulfate (R07810, EC 3.2.1.52). Catalysed by hexosaminidase: 110020592, 110020744, 110025837, 110026156.

[Reaction sequence 115 (genes listed for only part of it)]
1) Betaine <=> N,N-Dimethylglycine. Reaction R13016. No gene is listed for this step.
2) N,N-Dimethylglycine <=> Sarcosine. Reaction R01564 or R01565 or R13028. No gene is listed for this step.
3) Sarcosine <=> Glycine. Sarcosine + H2O + Oxygen <=> Glycine + Formaldehyde + Hydrogen peroxide (R00610, EC 1.5.3.1). Catalysed by sarcosine oxidase / L-pipecolate oxidase: 110023487, 110030619.
4) Glycine <=> L-Serine. Reaction R00945 (110018217, 110020284, 110030505, 110033632), as in step 6 of reaction sequence 13.
5) L-Serine <=> Pyruvate. L-Serine <=> Pyruvate + Ammonia (R00220, EC 4.3.1.19). Catalysed by threonine dehydratase: 110023743.

[Reaction sequence 116 (genes listed for only part of it)]
1) L-Tryptophan <=> Tryptamine. L-Tryptophan <=> Tryptamine + CO2 (R00685, EC 4.1.1.105, 4.1.1.28). Catalysed by aromatic-L-amino-acid/L-tryptophan decarboxylase: 110031349, 110031367, 110034561, 110038897.
2) Tryptamine <=> Serotonin. Reaction R12659. No gene is listed for this step.
3) Serotonin <=> N-Acetylserotonin. Acetyl-CoA + Serotonin <=> CoA + N-Acetylserotonin (R02911, EC 2.3.1.87). Catalysed by aralkylamine N-acetyltransferase: 110022031, 110032620.
4) N-Acetylserotonin <=> Melatonin. S-Adenosyl-L-methionine + N-Acetylserotonin <=> S-Adenosyl-L-homocysteine + Melatonin (R03130, EC 2.1.1.4). Catalysed by caffeic acid 3-O-methyltransferase / acetylserotonin O-methyltransferase / flavone 3'-O-methyltransferase: 110020850, 110023022, 110023954, 110023969, 110026827, 110031091, 110034484, 110039323.

[Reaction sequence 117 (genes listed for only part of it)]
1) C22970 <=> C22971. C22970 + H2O <=> C22971 + Hexadecanoic acid (R13398, EC 3.-.-.-). Catalysed by GPI inositol-deacylase: 110022858.
2) C22971 <=> C22963. C22971 + H2O <=> C22963 + Ethanolamine phosphate (R13399, EC 3.1.-.-). Catalysed by ethanolamine phosphate phosphodiesterase: 110020472.
3) C22963 <=> C22964. C22963 + H2O <=> C22964 + Unsaturated fatty acid (R13394, EC 3.1.1.-). Catalysed by post-GPI attachment to proteins factor 3: 110020740.
4) C22964 <=> C22965. Reaction R13396. No gene is listed for this step.

[Reaction sequence 118 (genes listed for only part of it)]
1) Choline <=> Choline phosphate. ATP + Choline <=> ADP + Choline phosphate (R01021, EC 2.7.1.32). Catalysed by choline/ethanolamine kinase: 110019381, 110026016.
2) Choline phosphate <=> CDP-choline. CTP + Choline phosphate <=> Diphosphate + CDP-choline (R01890, EC 2.7.7.15). Catalysed by choline-phosphate cytidylyltransferase: 110022241, 110023942, 110036185.
3) CDP-choline <=> Phosphatidylcholine. Reaction R01321. No gene is listed for this step.

[Reaction sequence 119 (genes listed for only part of it)]
1) Phosphatidate <=> CDP-diacylglycerol. CTP + Phosphatidate <=> Diphosphate + CDP-diacylglycerol (R01799, EC 2.7.7.41). Catalysed by phosphatidate cytidylyltransferase: 110023961, 110028842.
2) CDP-diacylglycerol <=> Phosphatidylserine. Reaction R01800. No gene is listed for this step.
3) Phosphatidylserine <=> Phosphatidylethanolamine. Phosphatidylserine <=> Phosphatidylethanolamine + CO2 (R02055, EC 4.1.1.65). Catalysed by phosphatidylserine decarboxylase: 110029374, 110029879.

[Reaction sequence 120]
1) Starch <=> D-Glucose 1-phosphate. Starch + Orthophosphate <=> Amylose + D-Glucose 1-phosphate (R02111, EC 2.4.1.1). Catalysed by glycogen phosphorylase: 110022055, 110024258; 4-alpha-glucanotransferase: 110024993, 110031325.
2) D-Glucose 1-phosphate <=> D-Glucose 6-phosphate (R08639, EC 5.4.2.2). Catalysed by phosphoglucomutase: 110026286, 110028533.

[Reaction sequence 121]
1) p-Coumaroyl-CoA <=> Isoliquiritigenin. p-Coumaroyl-CoA + 3 Malonyl-CoA + NADPH + H+ <=> Isoliquiritigenin + 4 CoA + 3 CO2 + NADP+ + H2O (R06568, EC 2.3.1.170). Catalysed by chalcone synthase: 110018302, 110018892, 110018893, 110018896, 110032208.
2) Isoliquiritigenin <=> Liquiritigenin (R06556, EC 5.5.1.6). Catalysed by chalcone isomerase: 110026679, 110027344.

[Further reactions]
- trans-Hex-2-enoyl-CoA <=> Hexanoyl-CoA. trans-Hex-2-enoyl-CoA + NADPH + H+ <=> Hexanoyl-CoA + NADP+ (R06985, EC 1.3.1.38). Catalysed by mitochondrial enoyl-[acyl-carrier protein] reductase / trans-2-enoyl-CoA reductase: 110024234.
- trans-Oct-2-enoyl-CoA <=> Octanoyl-CoA. Octanoyl-CoA + NADP+ <=> trans-Oct-2-enoyl-CoA + NADPH + H+ (R03776, EC 1.3.1.38). Catalysed by mitochondrial enoyl-[acyl-carrier protein] reductase / trans-2-enoyl-CoA reductase: 110024234.
- trans-Dec-2-enoyl-CoA <=> Decanoyl-CoA. Decanoyl-CoA + NADP+ <=> trans-Dec-2-enoyl-CoA + NADPH + H+ (R04753, EC 1.3.1.38). Catalysed by mitochondrial enoyl-[acyl-carrier protein] reductase / trans-2-enoyl-CoA reductase: 110024234.
- 2-trans-Dodecenoyl-CoA <=> Lauroyl-CoA. Lauroyl-CoA + NADP+ <=> 2-trans-Dodecenoyl-CoA + NADPH + H+ (R03856, EC 1.3.1.38). Catalysed by mitochondrial enoyl-[acyl-carrier protein] reductase / trans-2-enoyl-CoA reductase: 110024234.
- trans-Tetradec-2-enoyl-CoA <=> Tetradecanoyl-CoA. Tetradecanoyl-CoA + NADP+ <=> trans-Tetradec-2-enoyl-CoA + NADPH + H+ (R03989, EC 1.3.1.38). Catalysed by mitochondrial enoyl-[acyl-carrier protein] reductase / trans-2-enoyl-CoA reductase: 110024234.
- trans-Hexadec-2-enoyl-CoA <=> Palmitoyl-CoA. Palmitoyl-CoA + NADP+ <=> trans-Hexadec-2-enoyl-CoA + NADPH + H+ (R01278, EC 1.3.1.38). Catalysed by mitochondrial enoyl-[acyl-carrier protein] reductase / trans-2-enoyl-CoA reductase: 110024234.
- Zymosterol <=> Fecosterol. S-Adenosyl-L-methionine + Zymosterol <=> S-Adenosyl-L-homocysteine + Fecosterol (R04427, EC 2.1.1.41). Catalysed by sterol 24-C-methyltransferase: 110018546, 110018549.
- Succinate semialdehyde <=> 4-Hydroxybutanoic acid. 4-Hydroxybutanoic acid + NADP+ <=> Succinate semialdehyde + H+ + NADPH (R09281, EC 1.1.1.-). Catalysed by glyoxylate/succinic semialdehyde reductase: 110018475.
- Vindoline + Catharanthine <=> 3',4'-Anhydrovinblastine (R05858). Catalysed by peroxidase PRX1: 110038073.
- Citrate <=> Acetyl-CoA. ATP + Citrate + CoA <=> ADP + Orthophosphate + Acetyl-CoA + Oxaloacetate (R00352, EC 2.3.3.8). Catalysed by ATP citrate (pro-S)-lyase: 110019251, 110019570, 110030324.
- 2-Oxoglutarate <=> L-Glutamate. L-Glutamate + NADP+ + H2O <=> 2-Oxoglutarate + Ammonia + NADPH + H+ (R00248, EC 1.4.1.3, 1.4.1.4). Catalysed by glutamate dehydrogenase (NAD(P)+): 110020356, 110024588, 110030713; glutamate dehydrogenase (NADP+): 110024959.
- Isopentenyl phosphate <=> Isopentenyl diphosphate. ATP + Isopentenyl phosphate <=> ADP + Isopentenyl diphosphate (R10093, EC 2.7.4.26). Catalysed by isopentenyl phosphate kinase: 110029254.
- Delta1-Piperideine-2-carboxylate <=> L-Pipecolate. L-Pipecolate + NADP+ <=> Delta1-Piperideine-2-carboxylate + NADPH + H+ (R02203, EC 1.5.1.1). Catalysed by 1-piperideine-2-carboxylate/1-pyrroline-2-carboxylate reductase [NAD(P)H]: 110038165.
- 2-Oxoadipate <=> (R)-2-Hydroxyglutarate. 2-Oxoadipate + Oxygen <=> (R)-2-Hydroxyglutarate + CO2 (R13011, EC 1.13.11.93). Catalysed by 2-oxoadipate dioxygenase/decarboxylase: 110035774.
- Dodecanoyl-[acyl-carrier protein] <=> Dodecanoic acid. Dodecanoyl-[acyl-carrier protein] + H2O <=> Acyl-carrier protein + Dodecanoic acid (R04014, EC 3.1.2.14, 3.1.2.21). Catalysed by fatty acyl-ACP thioesterase B: 110025999, 110027988, 110039424.
- (+)-Pinoresinol <=> Lariciresinol. Lariciresinol + NADP+ <=> (+)-Pinoresinol + NADPH + H+ (R10225, EC 1.23.1.1). Catalysed by pinoresinol/lariciresinol reductase: 110020110.
- Lariciresinol <=> Secoisolariciresinol. Secoisolariciresinol + NADP+ <=> Lariciresinol + NADPH + H+ (R10226, EC 1.23.1.2). Catalysed by pinoresinol/lariciresinol reductase: 110020110.
- Xylitol <=> D-Xylulose. Xylitol + NAD+ <=> D-Xylulose + NADH + H+ (R01896, EC 1.1.1.14). Catalysed by L-iditol 2-dehydrogenase: 110018795, 110030485, 110039238.
- D-Xylulose <=> D-Xylulose 5-phosphate. ATP + D-Xylulose <=> ADP + D-Xylulose 5-phosphate (R01639, EC 2.7.1.17). Catalysed by xylulokinase: 110025941, 110034942.
- (GlcNAc)3 (Man)5 (Asn)1 <=> (GlcNAc)3 (Man)3 (Asn)1. G00013 + 2 H2O <=> G00014 + 2 alpha-D-Mannose (R05984, EC 3.2.1.114). Catalysed by alpha-mannosidase II: 110026121.
- (GlcNAc)3 (Man)3 (Asn)1 <=> (GlcNAc)4 (Man)3 (Asn)1. UDP-N-acetyl-D-glucosamine + G00014 <=> UDP + G00015 (R05985, EC 2.4.1.143). Catalysed by alpha-1,6-mannosyl-glycoprotein beta-1,2-N-acetylglucosaminyltransferase: 110033504.
- (GlcNAc)4 (Man)3 (Asn)1 <=> (GlcNAc)5 (Man)3 (Asn)1. UDP-N-acetyl-D-glucosamine + G00015 <=> UDP + G00019 (R05986, EC 2.4.1.144). Catalysed by beta-1,4-mannosyl-glycoprotein beta-1,4-N-acetylglucosaminyltransferase: 110018942, 110031049, 110037465.
- Heparan sulfate <=> (GlcA)2 (GlcN)1 (GlcNAc)1 (LIdoA)1 (S)4. Heparan sulfate + H2O <=> Heparan sulfate + G13034 (R07811, EC 3.2.1.166). Catalysed by heparanase: 110020130, 110024422, 110026960, 110029134, 110030614, 110031280, 110032014, 110035536.
- (GlcA)2 (GlcNAc)2 (S)2 <=> (GlcA)2 (GlcNAc)1 (S)2. G13038 + H2O <=> G13039 + N-Acetyl-D-glucosamine (R07816, EC 3.2.1.50). Catalysed by alpha-N-acetylglucosaminidase: 110023203.
- 5-Carboxy-2-pentenoyl-CoA <=> (3S)-3-Hydroxyadipyl-CoA. 5-Carboxy-2-pentenoyl-CoA + H2O <=> (3S)-3-Hydroxyadipyl-CoA (R06942, EC 4.2.1.17). Catalysed by enoyl-CoA hydratase: 110019283.
- (3S)-3-Hydroxyadipyl-CoA <=> 3-Oxoadipyl-CoA. (3S)-3-Hydroxyadipyl-CoA + NAD+ <=> 3-Oxoadipyl-CoA + NADH + H+ (R06941, EC 1.1.1.157). Catalysed by 3-hydroxybutyryl-CoA dehydrogenase: 110023376.
- 3,4-Dihydroxy-L-phenylalanine <=> 4,5-seco-Dopa. 3,4-Dihydroxy-L-phenylalanine + Oxygen <=> 4,5-seco-Dopa (R08836, EC 1.13.11.-). Catalysed by 4,5-DOPA dioxygenase extradiol: 110027302, 110027304, 110038448.
- (2S,3R)-3-Hydroxybutane-1,2,3-tricarboxylate <=> Succinate. (2S,3R)-3-Hydroxybutane-1,2,3-tricarboxylate <=> Pyruvate + Succinate (R00409, EC 4.1.3.30). Catalysed by isocitrate/methylisocitrate lyase: 110020228.
- Oxaloacetate <=> Phosphoenolpyruvate. ATP + Oxaloacetate <=> ADP + Phosphoenolpyruvate + CO2 (R00341, EC 4.1.1.49). Catalysed by phosphoenolpyruvate carboxykinase (ATP): 110025226, 110027691.
- N-Acetyl-L-citrulline <=> L-Citrulline. N-Acetyl-L-citrulline + H2O <=> Acetate + L-Citrulline (R09107, EC 3.5.1.16). Catalysed by acetylornithine deacetylase: 110031079.
- Indoleglycerol phosphate <=> Indole. Indoleglycerol phosphate <=> Indole + D-Glyceraldehyde 3-phosphate (R02340, EC 4.2.1.20). Catalysed by tryptophan synthase alpha chain: 110023543, 110023544; tryptophan synthase beta chain: 110032153.
- Acetate <=> Acetyl-CoA. ATP + Acetate + CoA <=> AMP + Diphosphate + Acetyl-CoA (R00235, EC 6.2.1.1). Catalysed by acetyl-CoA synthetase: 110025276; acetate/butyrate---CoA ligase: 110030858.
- 5,10-Methylenetetrahydrofolate <=> 5-Methyltetrahydrofolate. 5-Methyltetrahydrofolate + NAD+ <=> 5,10-Methylenetetrahydrofolate + NADH + H+ (R07168, EC 1.5.1.54). Catalysed by methylenetetrahydrofolate reductase (NADH): 110027299.
- 2-Oxo-3-hydroxy-4-phosphobutanoate <=> O-Phospho-4-hydroxy-L-threonine. O-Phospho-4-hydroxy-L-threonine + 2-Oxoglutarate <=> 2-Oxo-3-hydroxy-4-phosphobutanoate + L-Glutamate (R05085, EC 2.6.1.52). Catalysed by phosphoserine aminotransferase: 110020618, 110025620.
- Pyridoxine phosphate <=> Pyridoxal phosphate. Pyridoxine phosphate + Oxygen <=> Hydrogen peroxide + Pyridoxal phosphate (R00278, EC 1.4.3.5). Catalysed by pyridoxamine 5'-phosphate oxidase: 110028239.
- D-Glyceraldehyde 3-phosphate <=> 3-Phospho-D-glycerate. D-Glyceraldehyde 3-phosphate + NADP+ + H2O <=> 3-Phospho-D-glycerate + NADPH + H+ (R01058, EC 1.2.1.9). Catalysed by glyceraldehyde-3-phosphate dehydrogenase (NADP+): 110023429.
- 2-trans,6-trans-Farnesal <=> Farnesoic acid. 2-trans,6-trans-Farnesal + NAD+ + H2O <=> Farnesoic acid + NADH + H+ (R08146, EC 1.2.1.3). Catalysed by aldehyde dehydrogenase (NAD+): 110018174, 110030263, 110033053, 110033057, 110033634, 110038308.
- Carbamoyl phosphate <=> N-Carbamoyl-L-aspartate. Carbamoyl phosphate + L-Aspartate <=> Orthophosphate + N-Carbamoyl-L-aspartate (R01397, EC 2.1.3.2). Catalysed by aspartate carbamoyltransferase catalytic subunit: 110023383.
- N-Carbamoyl-L-aspartate <=> (S)-Dihydroorotate. (S)-Dihydroorotate + H2O <=> N-Carbamoyl-L-aspartate (R01993, EC 3.5.2.3). Catalysed by dihydroorotase: 110019657.
- (S)-Dihydroorotate <=> Orotate. (S)-Dihydroorotate + Quinone <=> Orotate + Hydroquinone (R01868, EC 1.3.5.2). Catalysed by dihydroorotate dehydrogenase: 110033874.
- Orotate + 5-Phospho-alpha-D-ribose 1-diphosphate <=> Orotidine 5'-phosphate. Orotidine 5'-phosphate + Diphosphate <=> Orotate + 5-Phospho-alpha-D-ribose 1-diphosphate (R01870, EC 2.4.2.10). Catalysed by uridine monophosphate synthetase: 110028178.
- Orotidine 5'-phosphate <=> UMP. Orotidine 5'-phosphate <=> UMP + CO2 (R00965, EC 4.1.1.23). Catalysed by uridine monophosphate synthetase: 110028178.
- Starch <=> Maltodextrin. Starch + n H2O <=> (n+1) Maltodextrin (R11261, EC 3.2.1.68). Catalysed by isoamylase: 110024758, 110025087, 110033285.
- L-Threonine <=> 2-Oxobutanoate. L-Threonine <=> 2-Oxobutanoate + Ammonia (R00996, EC 4.3.1.19). Catalysed by threonine dehydratase: 110023743.
- L-Tyrosine <=> Tyramine. L-Tyrosine <=> Tyramine + CO2 (R00736, EC 4.1.1.28). Catalysed by aromatic-L-amino-acid/L-tryptophan decarboxylase: 110031349, 110031367, 110034561, 110038897.
- (2R)-3-Sulfolactate <=> 3-Sulfopyruvate. (2R)-3-Sulfolactate + NAD+ <=> 3-Sulfopyruvate + NADH + H+ (R07136, EC 1.1.1.37). Catalysed by malate dehydrogenase: 110031066; malate dehydrogenase: 110019464, 110029654, 110039052.
- L-Arginine <=> L-Ornithine + Urea. L-Arginine + H2O <=> L-Ornithine + Urea (R00551, EC 3.5.3.1). Catalysed by arginase: 110018001.
- O-Phospho-L-homoserine <=> L-Threonine. O-Phospho-L-homoserine + H2O <=> L-Threonine + Orthophosphate (R01466, EC 4.2.3.1). Catalysed by threonine synthase: 110026949.
- 8-Amino-7-(carboxyamino)nonanoate <=> Dethiobiotin. 8-Amino-7-(carboxyamino)nonanoate + ATP <=> Dethiobiotin + ADP + Orthophosphate (R12934, EC 6.3.3.3). Catalysed by bifunctional dethiobiotin synthetase / spermidine---8-amino-7-oxononanoate transaminase: 110033088.
- dTDP-glucose <=> dTDP-4-oxo-6-deoxy-D-glucose. dTDP-glucose <=> dTDP-4-oxo-6-deoxy-D-glucose + H2O (R06513, EC 4.2.1.46). Catalysed by dTDP-glucose 4,6-dehydratase: 110023059.
- N-Acetyl-alpha-D-galactosamine 1-phosphate <=> UDP-N-acetyl-D-galactosamine. UTP + N-Acetyl-alpha-D-galactosamine 1-phosphate <=> Diphosphate + UDP-N-acetyl-D-galactosamine (R10183, EC 2.7.7.83). Catalysed by UDP-N-acetylglucosamine/UDP-N-acetylgalactosamine diphosphorylase: 110022181.
- Testosterone <=> Dihydrotestosterone. Dihydrotestosterone + NADP+ <=> Testosterone + NADPH + H+ (R02497, EC 1.3.1.22). Catalysed by 3-oxo-5-alpha-steroid 4-dehydrogenase 3 / polyprenol reductase: 110019516.
- 1D-myo-Inositol 1,3,4-trisphosphate <=> D-myo-Inositol 3,4-bisphosphate. 1D-myo-Inositol 1,3,4-trisphosphate + H2O <=> D-myo-Inositol 3,4-bisphosphate + Orthophosphate (R03427, EC 3.1.3.57). Catalysed by 3'(2'), 5'-bisphosphate nucleotidase / inositol polyphosphate 1-phosphatase: 110039533.
- 1D-myo-Inositol 3-phosphate <=> myo-Inositol. 1D-myo-Inositol 3-phosphate + H2O <=> myo-Inositol + Orthophosphate (R01187, EC 3.1.3.25). Catalysed by myo-inositol-1(or 4)-monophosphatase: 110028725; inositol-phosphate phosphatase / L-galactose 1-phosphate phosphatase: 110032631, 110032633; inositol-phosphate phosphatase / L-galactose 1-phosphate phosphatase / histidinol-phosphatase: 110031830.
- L-Arginine <=> Agmatine. L-Arginine <=> Agmatine + CO2 (R00566, EC 4.1.1.19). Catalysed by arginine decarboxylase: 110026187, 110036226.
- N4-Acetylaminobutanal <=> 4-Acetamidobutanoate. N4-Acetylaminobutanal + NAD+ + H2O <=> 4-Acetamidobutanoate + NADH + H+ (R05050, EC 1.2.1.3). Catalysed by aldehyde dehydrogenase (NAD+): 110018174, 110030263, 110033053, 110033057, 110033634, 110038308; aldehyde dehydrogenase family 7 member A1: 110026035.
- 5-Hydroxy-L-tryptophan <=> Serotonin. 5-Hydroxy-L-tryptophan <=> Serotonin + CO2 (R02701, EC 4.1.1.28). Catalysed by aromatic-L-amino-acid/L-tryptophan decarboxylase: 110031349, 110031367, 110034561, 110038897.
- 3,4-Dihydroxy-L-phenylalanine <=> Dopamine. 3,4-Dihydroxy-L-phenylalanine <=> Dopamine + CO2 (R02080, EC 4.1.1.28). Catalysed by aromatic-L-amino-acid/L-tryptophan decarboxylase: 110031349, 110031367, 110034561, 110038897.
- Adenylyl sulfate <=> 3'-Phosphoadenylyl sulfate. ATP + Adenylyl sulfate <=> ADP + 3'-Phosphoadenylyl sulfate (R00509, EC 2.7.1.25). Catalysed by adenylylsulfate kinase: 110020813, 110021389, 110031368; 3'-phosphoadenosine 5'-phosphosulfate synthase: 110019011, 110028556, 110031603.
- 2,5-Dioxopentanoate <=> 2-Oxoglutarate. 2,5-Dioxopentanoate + NADP+ + H2O <=> 2-Oxoglutarate + NADPH + H+ (R00264, EC 1.2.1.3). Catalysed by aldehyde dehydrogenase (NAD+): 110018174, 110030263, 110033053, 110033057, 110033634, 110038308.
- GMP <=> Guanosine. GMP + H2O <=> Guanosine + Orthophosphate (R01227, EC 3.1.3.5). Catalysed by 5'/3'-nucleotidase: 110023382, 110028737.
- Canthaxanthin <=> Phoenicoxanthin. Canthaxanthin + 2 Reduced ferredoxin + H+ + Oxygen <=> Phoenicoxanthin + 2 Oxidized ferredoxin + H2O (R07568, EC 1.14.15.24). Catalysed by beta-carotene 3-hydroxylase: 110028272, 110031950, 110034260.
- Phoenicoxanthin <=> Astaxanthin. Phoenicoxanthin + 2 Reduced ferredoxin + H+ + Oxygen <=> Astaxanthin + 2 Oxidized ferredoxin + H2O (R07572, EC 1.14.15.24). Catalysed by beta-carotene 3-hydroxylase: 110028272, 110031950, 110034260.
- L-Arogenate <=> L-Tyrosine. L-Arogenate + NADP+ <=> L-Tyrosine + CO2 + NADPH + H+ (R00733, EC 1.3.1.78). Catalysed by arogenate dehydrogenase (NADP+), plant: 110018080, 110036088, 110038143.
- alpha-D-Glucose 6-phosphate <=> D-Glucose 1-phosphate. D-Glucose 1-phosphate <=> alpha-D-Glucose 6-phosphate (R00959, EC 5.4.2.2). Catalysed by phosphoglucomutase: 110026286, 110028533.
- Phosphatidyl-N-methylethanolamine <=> Phosphatidyl-N-dimethylethanolamine. S-Adenosyl-L-methionine + Phosphatidyl-N-methylethanolamine <=> S-Adenosyl-L-homocysteine + Phosphatidyl-N-dimethylethanolamine (R03424, EC 2.1.1.71). Catalysed by phosphatidyl-N-methylethanolamine N-methyltransferase: 110017882.
- Phosphatidyl-N-dimethylethanolamine <=> Phosphatidylcholine. S-Adenosyl-L-methionine + Phosphatidyl-N-dimethylethanolamine <=> S-Adenosyl-L-homocysteine + Phosphatidylcholine (R01320, EC 2.1.1.71). Catalysed by phosphatidyl-N-methylethanolamine N-methyltransferase: 110017882.
- L-Glutamate 5-semialdehyde <=> L-Glutamate. L-Glutamate 5-semialdehyde + NADP+ + H2O <=> L-Glutamate + NADPH + H+ (R13148, EC 1.2.1.88). Catalysed by 1-pyrroline-5-carboxylate dehydrogenase: 110018068, 110037040.
- N-Acetyl-D-glucosamine <=> N-Acetyl-D-glucosamine 6-phosphate. ATP + N-Acetyl-D-glucosamine <=> ADP + N-Acetyl-D-glucosamine 6-phosphate (R01201, EC 2.7.1.59). Catalysed by N-acetylglucosamine kinase: 110039405.
- D-Mannose <=> D-Mannose 6-phosphate. ATP + D-Mannose <=> ADP + D-Mannose 6-phosphate (R01326, EC 2.7.1.1). Catalysed by hexokinase: 110018343, 110021152, 110034018.
- UDP-glucuronate <=> UDP-D-galacturonate (R01385, EC 5.1.3.6). Catalysed by UDP-glucuronate 4-epimerase: 110018481, 110029486, 110029841, 110030735, 110036736.
- Hexadecanoic acid <=> Palmitoyl-CoA. ATP + Hexadecanoic acid + CoA <=> AMP + Palmitoyl-CoA + Diphosphate (R01280, EC 6.2.1.3). Catalysed by long-chain-fatty-acid---CoA ligase: 110019813, 110019952, 110019993, 110021753, 110026372, 110027514, 110027919, 110036819, 110037326.
- Ubiquinone + NADH + H+ => Ubiquinol + NAD+. Ubiquinone + NADH + H+ + 4 H+ <=> Ubiquinol + NAD+ + 4 H+ (R11945, EC 7.1.1.2). Catalysed by NADH-ubiquinone oxidoreductase chain 1: 110019532; NADH-ubiquinone oxidoreductase chain 2: 110030394, 110036994; NADH-ubiquinone oxidoreductase chain 3: 110020095; NADH-ubiquinone oxidoreductase chain 6: 110026157; NADH dehydrogenase (ubiquinone) Fe-S protein 1: 110029957; NADH dehydrogenase (ubiquinone) Fe-S protein 7: 110022317; NADH dehydrogenase (ubiquinone) Fe-S protein 8: 110024863; NADH dehydrogenase (ubiquinone) flavoprotein 1: 110020580; NADH dehydrogenase (ubiquinone) flavoprotein 2: 110023540.
- Ubiquinone + Succinate <=> Ubiquinol + Fumarate (R13223, EC 1.3.5.1). Catalysed by succinate dehydrogenase (ubiquinone) flavoprotein subunit: 110027552; succinate dehydrogenase (ubiquinone) iron-sulfur subunit: 110027012, 110027519.
- D-Ribose 5-phosphate <=> 5-Phospho-alpha-D-ribose 1-diphosphate. ATP + D-Ribose 5-phosphate <=> AMP + 5-Phospho-alpha-D-ribose 1-diphosphate (R01049, EC 2.7.6.1). Catalysed by ribose-phosphate pyrophosphokinase: 110030049.
- (Glc)3 (GlcNAc)2 (Man)9 (PP-Dol)1 + Protein asparagine <=> Dolichyl diphosphate + (Glc)3 (GlcNAc)2 (Man)9 (Asn)1. Protein asparagine + G00008 <=> Dolichyl diphosphate + G00009 (R05976, EC 2.4.99.18). Catalysed by dolichyl-diphosphooligosaccharide---protein glycosyltransferase subunit 4: 110026637; dolichyl-diphosphooligosaccharide---protein glycosyltransferase: 110022798, 110025550; dolichyl-diphosphooligosaccharide---protein glycosyltransferase subunit 1 (ribophorin I): 110026631, 110037274, 110038814; dolichyl-diphosphooligosaccharide---protein glycosyltransferase subunit 2 (ribophorin II): 110023245; dolichyl-diphosphooligosaccharide---protein glycosyltransferase subunit DAD1/OST2: 110034004; dolichyl-diphosphooligosaccharide---protein glycosyltransferase subunit DDOST/WBP1: 110023364.
- ADP + Orthophosphate <=> ATP + H2O. ATP + H2O <=> ADP + Orthophosphate (R00086, EC 3.6.1.15, 3.6.1.5). Catalysed by apyrase: 110019482, 110028934, 110032940; nucleoside-triphosphatase: 110024961; apyrase: 110025448.
- Plastoquinol + Oxidized plastocyanin => Plastoquinone + Reduced plastocyanin. Plastoquinol + 2 Oxidized plastocyanin + 2 H+ <=> Plastoquinone + 2 Reduced plastocyanin + 4 H+ (R03817, EC 7.1.1.6). Catalysed by cytochrome b6-f complex iron-sulfur subunit: 110039274.
- Plastoquinone + H2O => Plastoquinol + Oxygen. 2 H2O + 2 Plastoquinone + 4 hn <=> Oxygen + 2 Plastoquinol (R09503, EC 1.10.3.9). Catalysed by photosystem II P680 reaction center D1 protein: psbA (12079718); photosystem II P680 reaction center D2 protein: psbD (12079647).
- Reduced plastocyanin + Oxidized ferredoxin => Oxidized plastocyanin + Reduced ferredoxin. Reduced plastocyanin + Oxidized ferredoxin + hn <=> Oxidized plastocyanin + Reduced ferredoxin (R09542, EC 1.97.1.12). Catalysed by photosystem I P700 chlorophyll a apoprotein A1: PsaA (12079624); photosystem I P700 chlorophyll a apoprotein A2: PsaB (12079699); photosystem I iron-sulfur center: PsaC (12079667).
- D-Ribose 5-phosphate + D-Glyceraldehyde 3-phosphate + L-Glutamine <=> Pyridoxal phosphate. D-Ribose 5-phosphate + D-Glyceraldehyde 3-phosphate + L-Glutamine <=> Pyridoxal phosphate + L-Glutamate + 3 H2O + Orthophosphate (R10089, EC 4.3.3.6). Catalysed by pyridoxal 5'-phosphate synthase pdxS subunit: 110017847, 110022499; pyridoxal 5'-phosphate synthase pdxT subunit: 110038299.
- L-Lysine <=> N6-(L-1,3-Dicarboxypropyl)-L-lysine. N6-(L-1,3-Dicarboxypropyl)-L-lysine + NADP+ + H2O <=> L-Lysine + 2-Oxoglutarate + NADPH + H+ (R00716, EC 1.5.1.8). Catalysed by alpha-aminoadipic semialdehyde synthase: 110033140.
- N6-(L-1,3-Dicarboxypropyl)-L-lysine <=> L-2-Aminoadipate 6-semialdehyde. N6-(L-1,3-Dicarboxypropyl)-L-lysine + NAD+ + H2O <=> L-Glutamate + L-2-Aminoadipate 6-semialdehyde + NADH + H+ (R02313, EC 1.5.1.9). Catalysed by alpha-aminoadipic semialdehyde synthase: 110033140.
- L-2-Aminoadipate 6-semialdehyde <=> L-2-Aminoadipate. L-2-Aminoadipate 6-semialdehyde + NAD+ + H2O <=> L-2-Aminoadipate + NADH + H+ (R03102, EC 1.2.1.31). Catalysed by aldehyde dehydrogenase family 7 member A1: 110026035.
- L-2-Aminoadipate 6-semialdehyde <=> L-2-Aminoadipate. L-2-Aminoadipate 6-semialdehyde + NADP+ + H2O <=> L-2-Aminoadipate + NADPH + H+ (R03103, EC 1.2.1.31). Catalysed by aldehyde dehydrogenase family 7 member A1: 110026035.
- 2-Oxoadipate <=> Glutaryl-CoA. 2-Oxoadipate + CoA + NAD+ <=> Glutaryl-CoA + CO2 + NADH + H+ (R01933, EC 1.2.1.-). Catalysed by dihydrolipoyl dehydrogenase: 110023460, 110030333, 110034825, 110037608, 110039085; 2-oxoglutarate dehydrogenase E2 component (dihydrolipoamide succinyltransferase): 110024014.
- Malonyl-[acyl-carrier protein] + Hexadecanoyl-[acp] <=> 3-Oxostearoyl-[acp]. Hexadecanoyl-[acp] + Malonyl-[acyl-carrier protein] <=> 3-Oxostearoyl-[acp] + Acyl-carrier protein + CO2 (R07762, EC 2.3.1.179). Catalysed by 3-oxoacyl-[acyl-carrier-protein] synthase II: 110025757, 110027975, 110029425, 110033408, 110034845, 110038777, 110038819.
- 3-Oxostearoyl-[acp] <=> (3R)-3-Hydroxyoctadecanoyl-[acyl-carrier protein]. 3-Oxostearoyl-[acp] + NADPH + H+ <=> (3R)-3-Hydroxyoctadecanoyl-[acyl-carrier protein] + NADP+ (R07763, EC 1.1.1.100). Catalysed by 3-oxoacyl-[acyl-carrier protein] reductase: 110018778, 110022631, 110025796, 110030513, 110030517.
- (3R)-3-Hydroxyoctadecanoyl-[acyl-carrier protein] <=> (2E)-Octadecenoyl-[acp]. (3R)-3-Hydroxyoctadecanoyl-[acyl-carrier protein] <=> (2E)-Octadecenoyl-[acp] + H2O (R07764, EC 2.3.1.-, 4.2.1.-). Catalysed by 3-hydroxyacyl-[acyl-carrier-protein] dehydratase: 110019980.
- (2E)-Octadecenoyl-[acp] <=> Octadecanoyl-[acyl-carrier protein]. (2E)-Octadecenoyl-[acp] + NADH + H+ <=> Octadecanoyl-[acyl-carrier protein] + NAD+ (R07765, EC 1.3.1.9). Catalysed by enoyl-[acyl-carrier protein] reductase I: 110023773.
- Octadecanoyl-[acyl-carrier protein] <=> Octadecanoic acid. Octadecanoyl-[acyl-carrier protein] + H2O <=> Acyl-carrier protein + Octadecanoic acid (R08163, EC 3.1.2.14). Catalysed by fatty acyl-ACP thioesterase A: 110030391, 110030882, 110037828, 110038765.
- Octanoyl-[acp] <=> Octanoic acid. Octanoyl-[acp] + H2O <=> Acyl-carrier protein + Octanoic acid (R08157, EC 3.1.2.21). Catalysed by fatty acyl-ACP thioesterase B: 110025999, 110027988, 110039424.
- Decanoyl-[acp] <=> Decanoic acid. Decanoyl-[acp] + H2O <=> Acyl-carrier protein + Decanoic acid (R08158, EC 3.1.2.21). Catalysed by fatty acyl-ACP thioesterase B: 110025999, 110027988, 110039424.
- Tetradecanoyl-[acp] <=> Tetradecanoic acid. Tetradecanoyl-[acp] + H2O <=> Acyl-carrier protein + Tetradecanoic acid (R08159, EC 3.1.2.14). Catalysed by fatty acyl-ACP thioesterase B: 110025999, 110027988, 110039424.
- Hexadecanoyl-[acp] <=> Hexadecanoic acid. Hexadecanoyl-[acp] + H2O <=> Acyl-carrier protein + Hexadecanoic acid (R01706, EC 3.1.2.14). Catalysed by fatty acyl-ACP thioesterase B: 110025999, 110027988, 110039424.
- Hexadecanoic acid <=> Palmitoyl-CoA. Palmitoyl-CoA + H2O <=> CoA + Hexadecanoic acid (R01274, EC 3.1.2.2, 3.1.2.22). Catalysed by acyl-coenzyme A thioesterase 1/2/4: 110032560; palmitoyl-protein thioesterase: 110023066, 110028624.
- Palmitoyl-CoA + Retinol <=> CoA + Retinyl palmitate (R02367, EC 2.3.1.76). Catalysed by diacylglycerol O-acyltransferase 1: 110022299.
- Retinol <=> Retinal. Retinol + NAD+ <=> Retinal + NADH + H+ (R02124, EC 1.1.1.1). Catalysed by S-(hydroxymethyl)glutathione dehydrogenase / alcohol dehydrogenase: 110023748, 110026025, 110036956.
- Links beta-Carotene and Zeaxanthin. beta-Carotene + 4 Reduced ferredoxin + 2 H+ + 2 Oxygen <=> Zeaxanthin + 4 Oxidized ferredoxin + 2 H2O (R09747, EC 1.14.15.24). Catalysed by beta-carotene 3-hydroxylase: 110028272, 110031950, 110034260.
- Links Retinol and Retinyl ester. Acyl-CoA + Retinol <=> CoA + Retinyl ester (R02366, EC 2.3.1.76). Catalysed by diacylglycerol O-acyltransferase 1: 110022299.

The pathway described above: Metabolic pathways - Phalaenopsis equestris
KEGG pathway peq01100
